UDP-N-acetylmuramoyl-pentapeptide biosynthesis I (meso-diaminopimelate containing) in an organism or community that the file does not name
Subsystem of Clostridium_sp_M62 (aitorres2/Analysis-of-Metabolic-Interactions-in-a-Synthetic-Consortium-Including-Butyrogenic-Gut-Microbes), a genome-scale metabolic model of an organism or community that the file does not name. It holds 10 reactions and 9 genes.

- L-Glutamate <=> D-Glutamate in the cytosol. glutamate racemase (EC 5.1.1.3), encoded by contig_11_102575_103333.
- ATP + D-Glutamate + UDP-N-acetylmuramoyl-L-alanine => Phosphate + H+ + ADP + UDP-N-acetylmuramoyl-L-alanyl-D-glutamate in the cytosol. UDP-N-acetylmuramoyl-L-alanine:D-glutamate ligase(ADP-forming) (EC 6.3.2.9), encoded by contig_37_73573_72233.
- ATP + meso-2,6-Diaminopimelate + UDP-N-acetylmuramoyl-L-alanyl-D-glutamate => Phosphate + H+ + ADP + UDP-N-acetylmuramoyl-L-alanyl-D-gamma-glutamyl-meso-2-6-diaminopimelate in the cytosol. UDP-N-acetylmuramoyl-L-alanyl-D-glutamate:(L)-meso-2,6-diaminoheptanedioate gamma-ligase (ADP-forming) (EC 6.3.2.13), encoded by contig_4_117063_115618.
- ATP + Ala-Ala + UDP-N-acetylmuramoyl-L-alanyl-D-gamma-glutamyl-meso-2-6-diaminopimelate => Phosphate + H+ + ADP + UDP-N-acetylmuramoyl-L-alanyl-D-glutamyl-6-carboxy-L-lysyl-D-alanyl- D-alanine in the cytosol. UDP-N-acetylmuramoyl-L-alanyl-D-glutamyl-meso-2,6-diaminoheptanedioate:D-alanyl-D-alanine ligase(ADP-forming) (EC 6.3.2.10), encoded by contig_4_115453_114164.
- Phosphoenolpyruvate + UDP-N-acetylglucosamine => Phosphate + UDP-N-acetylglucosamine enolpyruvate in the cytosol. Phosphoenolpyruvate:UDP-N-acetyl-D-glucosamine 1-carboxyvinyl-transferase (EC 2.5.1.7), encoded by contig_35_175665_174418 or contig_37_70901_69663.
- H+ + NADH + UDP-N-acetylglucosamine enolpyruvate => NAD + UDP-MurNAc in the cytosol. UDP-N-acetylmuramate:NADP+ oxidoreductase (EC 1.3.1.98, 1.1.1.158), encoded by contig_12_432198_431245.
- ATP + L-Alanine + UDP-MurNAc => Phosphate + H+ + ADP + UDP-N-acetylmuramoyl-L-alanine in the cytosol. UDP-N-acetylmuramate:L-alanine ligase (ADP-forming) (EC 6.3.2.8), encoded by contig_16_151935_150574.
- H+ + NADPH + UDP-N-acetylglucosamine enolpyruvate => NADP + UDP-MurNAc in the cytosol. UDP-N-acetylmuramate:NADP+ oxidoreductase (EC 1.3.1.98, 1.1.1.158), encoded by contig_12_432198_431245.
- ATP + 2 D-Alanine => Phosphate + H+ + ADP + Ala-Ala in the cytosol. D-AlanineD-Alanine ligase (ADP-forming) (EC 6.3.2.4), encoded by contig_11_101481_102512.
- ATP + Ala-Ala + UDP-N-acetylmuramoyl-L-alanyl-D-glutamyl-L-lysine => Phosphate + H+ + ADP + UDP-N-acetylmuramoyl-L-alanyl-D-glutamyl-L-lysyl-D-alanyl-D-alanine in the cytosol. UDP-N-acetylmuramoyl-L-alanyl-D-glutamyl-L-lysine:alanyl-D-alanine ligase (ADP-forming) (EC 6.3.2.10), encoded by contig_4_115453_114164.

Genes: contig_11_102575_103333, contig_35_175665_174418, contig_37_70901_69663, contig_11_101481_102512, contig_37_73573_72233, contig_4_117063_115618, contig_12_432198_431245, contig_16_151935_150574, contig_4_115453_114164